AGORA2 Streptococcus agalactiae GB00097: NAD metabolism
Organism: Streptococcus agalactiae GB00097
14 reactions and 17 genes.

- ATP + NAD+ → ADP + H+ + NADP+ in the cytosol. NAD Kinase (EC 2.7.1.23), encoded by SAG0310_RS118285.
- dTTP + NAD+ → dTDP + H+ + NADP+ in the cytosol. NAD kinase (dTTP) (EC 2.7.1.23), encoded by SAG0310_RS118285.
- ATP + H+ + NMN → NAD+ + Diphosphate in the cytosol. nicotinamide-nucleotide adenylyltransferase (EC 2.7.7.1, 2.7.7.18), encoded by SAG0310_RS113500.
- ADP + H+ + NMN → ATP + N-Ribosylnicotinamide in the cytosol. NMN phosphatase (EC 3.1.3.2), encoded by SAG0310_RS117880.
- phosphate + N-Ribosylnicotinamide ⇌ H+ + Nicotinamide + alpha-D-Ribose 1-phosphate in the cytosol. Purine-Nucleoside Phosphorylase (EC 2.4.2.-, 2.4.2.1), encoded by (SAG0310_RS118705 or SAG0310_RS118695) or SAG0310_RS118705 or (WP_000173383.1 or WP_000022110.1).
- H2O + Nicotinamide → Nicotinate + Ammonium in the cytosol. nicotinamidase (EC 3.5.1.19), encoded by SAG0310_RS113560.
- H+ + Nicotinate + 5-Phospho-alpha-D-ribose 1-diphosphate → Nicotinate D-ribonucleotide + Diphosphate in the cytosol. NAPRTase (EC 2.4.2.11), encoded by WP_000276178.1 or SAG0310_RS110790.
- ATP + H+ + Nicotinate D-ribonucleotide → Deamino-NAD+ + Diphosphate in the cytosol. Nicotinate-Nucleotide Adenylyltransferase (EC 2.7.7.1, 2.7.7.18), encoded by 1154901.3.1393_4.peg.
- ATP + Deamino-NAD+ + Ammonium → AMP + H+ + NAD+ + Diphosphate in the cytosol. NAD synthase (nh3) (EC 6.3.1.5, 6.3.5.1), encoded by 1154901.3.1949.peg.
- ATP + Deamino-NAD+ + L-glutamine + H2O → AMP + L-glutamate + H+ + NAD+ + Diphosphate in the cytosol. NAD Synthase (Glutamine-Hydrolysing) (EC 6.3.5.1), encoded by WP_001042246.1.
- 5,6-Dimethylbenzimidazole + Nicotinate D-ribonucleotide → N1-(5-Phospho-alpha-D-ribosyl)-5,6-dimethylbenzimidazole + H+ + Nicotinate in the cytosol. Nicotinate-nucleotide dimethylbenzimidazole phosphoribosyltransferase (EC 2.4.2.21), no gene assigned.
- H+ + Nicotinate + alpha-D-Ribose 1-phosphate ⇌ Nicotinate D-ribonucleoside + phosphate in the cytosol. nucleotide phosphatase (EC 2.4.2.1), encoded by (SAG0310_RS118695 or SAG0310_RS118705) or (WP_000022110.1 or WP_000173383.1).
- H2O + Nicotinate D-ribonucleotide → Nicotinate D-ribonucleoside + phosphate in the cytosol. Nicotinate D-Ribonucleotide Phosphohydrolase (EC 3.1.3.-, 3.1.3.5), encoded by SAG0310_RS111870.
- Hydrogen peroxide + H+ + NADH → 2 H2O + NAD+ in the cytosol. NADH peroxidase, encoded by (WP_000137255.1 or SAG0310_RS110875 or SAG0310_RS117600) or (SAG0310_RS110875 or WP_000137255.1 or SAG0310_RS117600).